KBase model GCF_000832905.1: Exchange and demand reactions
Organism: Heyndrickxia coagulans DSM 1 = ATCC 7050
117 reactions.

Boundary reactions, extracellular space, leaves the system: Gly-Gln; ARSENOBETAINE; L-Serine; Amylotriose; BET; Gly-Cys; D-Alanine; L-Aspartate; Choline sulfate; D-Mannitol; L-methionine R-oxide; Sulfoacetate; hexanesulfonate; Gly-Met; Taurine; Spermidine; Maltohexaose; L-Cysteate; chromate; gly-asp-L; Vitamin B12; N-Acetyl-D-glucosamine; CELB; Butyro-betaine; Fumarate; Gly-Phe; Ornithine; Glycerol-3-phosphate; Isethionate; D-Methionine; Sorbitol; Hg2+; Sucrose; Maltose; MOPS; Ala-His; Uracil; Ursin; Cys-Gly; L-Malate; L-Glutamine; L-Valine; Ala-Gln; Cd2+; Cbl; L-alanylglycine; Ala-Leu; BIOT; L-Methionine S-oxide; L-Glutamate; GLUM; L-Arabinose; Pb; L-Methionine; PAN; CO2; Succinate; Vitamin B12r; L-Arginine; Gly-Tyr; Carnitine; Riboflavin; ala-L-asp-L; Gly-Leu; methanesulfonate; ala-L-glu-L; L-Lysine; gly-glu-L; met-L-ala-L; L-Tryptophan; L-Leucine; 4-Hydroxy-benzylalcohol; gly-pro-L; Glycerol; PPi; Putrescine; TRHL; L-Inositol; L-Proline; ethanesulfonate; Glycine; Melibiose; Salicin; L-Isoleucine; Dulcose; D-Mannose; L-Lactate; XAN; HYXN; D-Serine; butanesulfonate; Choline; Formate; ala-L-Thr-L; crotonobetaine; gly-asn-L; D-Fructose.

Boundary reactions, extracellular space, both ways: Fe2+; Ca2+; O2; H+; Sulfate; Cl-; Mn2+; fe3; K+; Co2+; Phosphate; Cu2+; Zn2+; Mg; D-Glucose; NH3; Na+; H2O.

Boundary reactions, cytosol, leaves the system: Biomass; glycogen(n-1).